One subsystem of AGORA2 Bacillus subtilis BSn5, a genome-scale metabolic model of Bacillus subtilis BSn5, version 2.01: 3 reactions and 3 genes.

reaction | equation | compartment | EC | gene rule | PMID
D-arabino-3-Hexulose 6-phosphate formaldehyde-lyase | formaldehyde + D-ribulose 5-phosphate(2-) <-> D-arabino-6-Phospho-hex-3-ulose | cytosol | 4.1.2.43 | BSN5_RS13580 | -
6-phospho-3-hexuloisomerase | D-arabino-6-Phospho-hex-3-ulose <-> D-Fructose 6-phosphate | cytosol | 5.3.1.27 | BSN5_RS13575 | -
(2R)-O-phospho-3-sulfolactate sulfo-lyase | (2R)-O-phospho-3-sulfolactic acid <-> proton + Phosphoenolpyruvate + Sulfite | cytosol | 4.4.1.19 | BSN5_RS17735 | -

Genes: BSN5_RS13575, BSN5_RS13580, BSN5_RS17735

Subsystem: Methane metabolism